Fluorobenzoate degradation in Escherichia coli DEC5E
Subsystem of AGORA2 Escherichia coli DEC5E, a genome-scale metabolic model of Escherichia coli DEC5E, version 2.01. It holds 3 reactions and 1 gene.

- 3-Fluorocyclohexadiene-cis,cis-1,2-diol-1-carboxylate + NAD+ -> 3-Fluorocatechol + CO2 + NADH in the cytosol. 3-fluorocyclohexadiene-cis,cis-1,2-diol-1-carboxylate:NAD+oxidoreductase (decarboxylating), encoded by WP_000347633.1.
- 4-Fluorocyclohexadiene-cis,cis-1,2-diol-1-carboxylate + NAD+ <-> 4-Fluorocatechol + CO2 + NADH in the cytosol. 4-fluorocyclohexadiene-cis,cis-1,2-diol-1-carboxylate:NAD+oxidoreductase (decarboxylating), encoded by WP_000347633.1.
- 5-Fluorocyclohexadiene-cis,cis-1,2-diol-1-carboxylate + NAD+ <-> 4-Fluorocatechol + CO2 + NADH in the cytosol. 5-Fluorocyclohexadiene-cis,cis-1,2-diol-1-carboxylate:NAD+oxidoreductase (decarboxylating), encoded by WP_000347633.1.